iNpar (maureencarey/paradigm): Fatty acid activation
Organism: an organism or community that the file does not name
8 reactions.
The model file names no subsystems; reactions are grouped by the subsystem or pathway that their identifiers have in BiGG, VMH, KEGG or MetaCyc, so a group may be only a fragment of its pathway.

1. Fatty acid  CoA ligase  octadecanoate (FACOAL180), EC 6.2.1.3
   ATP + CoA + Octadecanoate (n-C18:0) -> AMP + Diphosphate + Stearoyl-CoA (n-C18:0CoA)  (cytoplasm)
   Rhea 33616, 33618; MetaNetX MNXR99164

2. Linoleic acid:CoA ligase (AMP-forming) (FACOAL1821), EC 6.2.1.3
   ATP + CoA + Linoleic acid (all cis C18:2) n-6 -> AMP + Linoleic coenzyme A + Diphosphate  (cytoplasm)
   Rhea 33654, 33651; MetaNetX MNXR99175

3. Fatty-acid--CoA ligase (octanoate) (FACOAL80), EC 6.2.1.3
   ATP + CoA + Octanoate (n-C8:0) -> AMP + Octanoyl-CoA (n-C8:0CoA) + Diphosphate  (cytoplasm)
   Rhea 33633, 33631; MetaNetX MNXR99205

4. Fatty acid  CoA ligase  hexadecenoate (FACOAL161)
   ATP + CoA + Hexadecenoate (n-C16:1) -> AMP + Hexadecenoyl-CoA (n-C16:1CoA) + Diphosphate  (cytoplasm)
   MetaNetX MNXR99156

5. Gamma-Linolenic acid:CoA ligase (AMP-forming) (FACOAL1831)
   ATP + CoA + Gamma-linolenic acid -> AMP + Gamma-linolenoyl-CoA + Diphosphate  (cytoplasm)
   MetaNetX MNXR99177

6. Fatty acid  CoA ligase  hexadecanoate (FACOAL160), EC 6.2.1.3
   ATP + CoA + Hexadecanoate (n-C16:0) -> AMP + Palmitoyl-CoA (n-C16:0CoA) + Diphosphate  (cytoplasm)
   Rhea 30751, 30753; KEGG R01280; MetaNetX MNXR99153

7. Fatty acid  CoA ligase  octadecenoate (FACOAL181)
   ATP + CoA + Octadecenoate (n-C18:1) -> AMP + Octadecenoyl-CoA (n-C18:1CoA) + Diphosphate  (cytoplasm)
   MetaNetX MNXR99168

8. Alpha-Linolenic acid:CoA ligase (AMP-forming) (FACOAL1832), EC 6.2.1.3
   ATP + CoA + Alpha-Linolenic acid, C18:3, n-3 -> AMP + Alpha-Linolenoyl-CoA + Diphosphate  (cytoplasm)
   Rhea 44938, 44937; MetaNetX MNXR99178